2-methyladeninyl adenosylcobamide biosynthesis from adenosylcobinamide-GDP in an organism or community that the file does not name
Subsystem of IAI1 (PaulineGHG/aucomana), a genome-scale metabolic model of an organism or community that the file does not name. It holds 3 reactions and 5 genes.

- 2-methyladenine + β-nicotinate D-ribonucleotide => 2-methyladenine ribotide phosphate + H+ + nicotinate in the cytosol. nicotinate-nucleotide dimethylbenzimidazole-P phophoribosyl transferase, encoded by (ECIAI1_1158) or (ECIAI1_2072) or (ECIAI1_1157).
- adenosylcobinamide-GDP + 2-methyladenine ribotide phosphate => Coα-[α-(2-methyladenin-9-yl)]-Coβ-adenosylcobamide 5'-phosphate + GMP + H+ in the cytosol. cobalamin 5'-phosphate synthase, encoded by ECIAI1_2073.
- Coα-[α-(2-methyladenin-9-yl)]-Coβ-adenosylcobamide 5'-phosphate + H2O => Coα-[α-(2-methyladenin-7-yl)]-Coβ-adenosylcobamide + phosphate in the cytosol. RXN-19319, encoded by ECIAI1_0622.

Genes: ECIAI1_1158, ECIAI1_2072, ECIAI1_1157, ECIAI1_2073, ECIAI1_0622